One subsystem of Path2Models BMID000000141924, a genome-scale metabolic model of Salmonella paratyphi C (strain RKS4594): 4 reactions and 6 genes.
The model assigns no subsystems; reactions are grouped by the KEGG pathway of their KEGG reaction, so a group may be only a fragment of its pathway. Arrows are two-way because the pipeline did not curate directions.

- H2O + hydrogen phosphonatoacetate(2-) ⇌ H(+) + acetate + phosphate in the intracellular. Phosphonoacetate phosphonohydrolase (EC 3.11.1.2), encoded by SPC_4352.
- H(+) + CoA + N-acetyl demethylphosphinothricin ⇌ acetyl-CoA(4-) + demethyl-phosphinothricin in the intracellular. acetyl-CoA:demethylphosphinothricin N-acetyltransferase (EC 2.3.1.-), encoded by SPC_2145.
- (2-aminoethyl)phosphonic acid zwitterion + pyruvate ⇌ L-alanine zwitterion + phosphonoacetaldehyde in the intracellular. (2-Aminoethyl)phosphonate:pyruvate aminotransferase (EC 2.6.1.37), encoded by SPC_0443 or MetaCyc_GH9O_3144_MONOMER.
- H2O + phosphonoacetaldehyde ⇌ H(+) + acetaldehyde + phosphate in the intracellular. 2-Phosphonoacetaldehyde phosphonohydrolase (EC 3.11.1.1), encoded by SPC_0444 or MetaCyc_GH9O_3143_MONOMER.

Genes: SPC_4352, SPC_0444, MetaCyc_GH9O_3143_MONOMER, SPC_2145, SPC_0443, MetaCyc_GH9O_3144_MONOMER

Subsystem: Phosphonate and phosphinate metabolism